One subsystem of iCN718 strain model 470.2917, a genome-scale metabolic model of Acinetobacter baumannii strain 470.2917: 17 reactions and 29 genes.

- D-Glucose (glc__bD_c) ⇌ D-Glucose (glc__D_c) in the cytosol. Aldose 1-epimerase (glucose), encoded by ABAYE2829.
- D-Glucose 1-phosphate ⇌ D-Glucose 6-phosphate in the cytosol. Phosphoglucomutase (EC 5.4.2.2, 5.4.2.5, 5.4.2.8), encoded by ABAYE2928 or ABAYE3800.
- D-Glucose 6-phosphate ⇌ Beta D glucose 6 phosphate C6H11O9P in the cytosol. Glucose 6 phosphate isomerase (EC 5.1.3.15, 5.3.1.9), encoded by ABAYE3801.
- Beta D glucose 6 phosphate C6H11O9P ⇌ D-Fructose 6-phosphate in the cytosol. Glucose 6 phosphate isomerase (EC 5.3.1.9), encoded by ABAYE3801.
- D-Glucose 6-phosphate ⇌ D-Fructose 6-phosphate in the cytosol. Glucose-6-phosphate isomerase (EC 5.3.1.9), encoded by ABAYE3801.
- D-Fructose 1,6-bisphosphate + H2O → D-Fructose 6-phosphate + Phosphate in the cytosol. Fructose-bisphosphatase (EC 3.1.3.11), encoded by ABAYE0899.
- D-Fructose 1,6-bisphosphate ⇌ Dihydroxyacetone phosphate + Glyceraldehyde 3-phosphate in the cytosol. Fructose-bisphosphate aldolase (EC 4.1.2.13), encoded by ABAYE2088.
- Dihydroxyacetone phosphate ⇌ Glyceraldehyde 3-phosphate in the cytosol. Triose-phosphate isomerase (EC 5.3.1.1), encoded by ABAYE3443.
- Glyceraldehyde 3-phosphate + Nicotinamide adenine dinucleotide + Phosphate ⇌ 3-Phospho-D-glyceroyl phosphate + H+ + Nicotinamide adenine dinucleotide - reduced in the cytosol. Glyceraldehyde-3-phosphate dehydrogenase (EC 1.2.1.12, 1.2.1.59), encoded by ABAYE0958.
- 3-Phospho-D-glycerate + ATP C10H12N5O13P3 ⇌ 3-Phospho-D-glyceroyl phosphate + ADP C10H12N5O10P2 in the cytosol. Phosphoglycerate kinase (EC 2.7.2.3), encoded by ABAYE2090.
- D-Glycerate 2-phosphate ⇌ 3-Phospho-D-glycerate in the cytosol. Phosphoglycerate mutase (EC 5.4.2.1, 5.4.2.11, 5.4.2.12), encoded by ABAYE3537.
- D-Glycerate 2-phosphate ⇌ H2O + Phosphoenolpyruvate in the cytosol. Enolase (EC 4.2.1.11), encoded by ABAYE1669.
- Ethanol + Nicotinamide adenine dinucleotide ⇌ Acetaldehyde + H+ + Nicotinamide adenine dinucleotide - reduced in the cytosol. Alcohol dehydrogenase (ethanol) (EC 1.1.1.1, 1.1.1.71), encoded by ABAYE0763 or ABAYE1463 or ABAYE1522 or ABAYE1861 or p2ABAYE0004 or p3ABAYE0020 or p3ABAYE0024.
- Acetaldehyde + H2O + Nicotinamide adenine dinucleotide → Acetate + 2 H+ + Nicotinamide adenine dinucleotide - reduced in the cytosol. Aldehyde dehydrogenase (acetaldehyde, NAD) (EC 1.2.1.3, 1.2.1.5), encoded by ABAYE1028 or ABAYE1460 or ABAYE2837.
- Acetate + ATP C10H12N5O13P3 + Coenzyme A ⇌ Acetyl-CoA + AMP C10H12N5O7P + Diphosphate in the cytosol. Acetyl-CoA synthetase (EC 6.2.1.1), encoded by ABAYE0179 or ABAYE1413 or ABAYE3766.
- S-Acetyldihydrolipoamide + Coenzyme A ⇌ Acetyl-CoA + Dihydrolipoamide C8H17NOS2 in the cytosol. Pyruvate dehydrogenase (dihydrolipoamide) reversible (EC 2.3.1.12, 2.3.1.168), encoded by ABAYE0158 or ABAYE1946.
- Dihydrolipoamide C8H17NOS2 + Nicotinamide adenine dinucleotide → H+ + Lipoamide C8H15NOS2 + Nicotinamide adenine dinucleotide - reduced in the cytosol. Pyruvate dehydrogenase (dihydrolipoamide dehydrogenase) reversible (EC 1.8.1, 1.8.1.4), encoded by ABAYE0505 or ABAYE0782 or ABAYE1945.

Subsystem: Glycolysis/ Gluconeogenesis